Pathway: Thiamine metabolism - Clavispora lusitaniae ATCC 42720
KEGG pathway clu00730
Organism: Clavispora lusitaniae ATCC 42720 (Eukaryotes > Fungi > Ascomycetes > Pichiomycetes)
The steps and any description are KEGG's general ones. This genome's genes are matched to them by orthology.
Class: Metabolism > Metabolism of cofactors and vitamins

[Thiamine biosynthesis, pyridoxal-5P => TMP/thiamine/TPP (module M00898, partly present)]
1. Glycine + NAD+ => ADP-5-ethyl-4-methylthiazole-2-carboxylate. NAD+ + Glycine + [Protein]-L-cysteine <=> ADP-5-ethyl-4-methylthiazole-2-carboxylate + Nicotinamide + [Protein]-dehydroalanine + 3 H2O (R10685, EC 2.4.2.60). Catalysed by cysteine-dependent adenosine diphosphate thiazole synthase: CLUG_04547.
2. ADP-5-ethyl-4-methylthiazole-2-carboxylate => 2-(2-Carboxy-4-methylthiazol-5-yl)ethyl phosphate. Reaction R10711. No gene is listed for this step.
3. New starting compound: Pyridoxal phosphate => 4-Amino-2-methyl-5-(phosphooxymethyl)pyrimidine. Reaction R10686. No gene is listed for this step.
4. 4-Amino-2-methyl-5-(phosphooxymethyl)pyrimidine => 4-Amino-5-hydroxymethyl-2-methylpyrimidine diphosphate. ATP + 4-Amino-2-methyl-5-(phosphooxymethyl)pyrimidine <=> ADP + 4-Amino-5-hydroxymethyl-2-methylpyrimidine diphosphate (R04509, EC 2.7.4.7). Catalysed by hydroxymethylpyrimidine/phosphomethylpyrimidine kinase / thiaminase: CLUG_02764.
5. 4-Amino-5-hydroxymethyl-2-methylpyrimidine diphosphate + 2-(2-Carboxy-4-methylthiazol-5-yl)ethyl phosphate => Thiamin monophosphate. 4-Amino-5-hydroxymethyl-2-methylpyrimidine diphosphate + 2-(2-Carboxy-4-methylthiazol-5-yl)ethyl phosphate <=> Thiamin monophosphate + Diphosphate + CO2 (R10712, EC 2.5.1.3). Catalysed by thiamine-phosphate diphosphorylase / hydroxyethylthiazole kinase: CLUG_03522.
6. Thiamin monophosphate => Thiamine. Thiamin monophosphate + H2O <=> Thiamine + Orthophosphate (R02135, EC 3.1.3.1, 3.1.3.2). Catalysed by alkaline phosphatase: CLUG_05283; acid phosphatase: CLUG_04585; low molecular weight phosphotyrosine protein phosphatase: CLUG_00167.
7. Thiamine => Thiamin diphosphate. ATP + Thiamine <=> AMP + Thiamin diphosphate (R00619, EC 2.7.6.2). Catalysed by thiamine pyrophosphokinase: CLUG_03618.

[Further reactions]
5-(2-Hydroxyethyl)-4-methylthiazole => 4-Methyl-5-(2-phosphooxyethyl)thiazole. ATP + 5-(2-Hydroxyethyl)-4-methylthiazole <=> ADP + 4-Methyl-5-(2-phosphooxyethyl)thiazole (R04448, EC 2.7.1.50). Catalysed by thiamine-phosphate diphosphorylase / hydroxyethylthiazole kinase: CLUG_03522.
4-Amino-5-hydroxymethyl-2-methylpyrimidine => 4-Amino-2-methyl-5-(phosphooxymethyl)pyrimidine. ATP + 4-Amino-5-hydroxymethyl-2-methylpyrimidine <=> ADP + 4-Amino-2-methyl-5-(phosphooxymethyl)pyrimidine (R03471, EC 2.7.1.49). Catalysed by hydroxymethylpyrimidine/phosphomethylpyrimidine kinase / thiaminase: CLUG_02764.
4-Amino-5-hydroxymethyl-2-methylpyrimidine diphosphate + 4-Methyl-5-(2-phosphooxyethyl)thiazole => Thiamin monophosphate. 4-Amino-5-hydroxymethyl-2-methylpyrimidine diphosphate + 4-Methyl-5-(2-phosphooxyethyl)thiazole <=> Diphosphate + Thiamin monophosphate (R03223, EC 2.5.1.3). Catalysed by thiamine-phosphate diphosphorylase / hydroxyethylthiazole kinase: CLUG_03522.
Thiamin diphosphate => Thiamin triphosphate. Thiamin diphosphate + ADP <=> Thiamin triphosphate + AMP (R11319, EC 2.7.4.3). Catalysed by adenylate kinase: CLUG_05487.
Thiamine => 4-Amino-5-hydroxymethyl-2-methylpyrimidine + 5-(2-Hydroxyethyl)-4-methylthiazole. Thiamine + H2O <=> 4-Amino-5-hydroxymethyl-2-methylpyrimidine + 5-(2-Hydroxyethyl)-4-methylthiazole + H+ (R02133, EC 3.5.99.2). Catalysed by hydroxymethylpyrimidine/phosphomethylpyrimidine kinase / thiaminase: CLUG_02764.
4-Amino-5-aminomethyl-2-methylpyrimidine => 4-Amino-5-hydroxymethyl-2-methylpyrimidine. 4-Amino-5-aminomethyl-2-methylpyrimidine + H2O <=> 4-Amino-5-hydroxymethyl-2-methylpyrimidine + Ammonia (R09993, EC 3.5.99.2). Catalysed by hydroxymethylpyrimidine/phosphomethylpyrimidine kinase / thiaminase: CLUG_02764.
[Enzyme]-cysteine + L-Cysteine => [Enzyme]-S-sulfanylcysteine. [Enzyme]-cysteine + L-Cysteine <=> [Enzyme]-S-sulfanylcysteine + L-Alanine (R07460, EC 2.8.1.7). Catalysed by cysteine desulfurase: CLUG_05353.
